One subsystem of iML1515_NMN_GAPN_anaerobic (SystemsBioinformatics/CatProductsAnalysis), a genome-scale metabolic model of Escherichia coli str. K-12 substr. MG1655: 118 reactions and 86 genes.
The model file names no subsystems; reactions are grouped by the subsystem or pathway that their identifiers have in BiGG, VMH, KEGG or MetaCyc, so a group may be only a fragment of its pathway.

1. Hydrogen sulfide oxidation
   Hydrogen sulfide + 2 O2 => 2 H+ + Sulfate  (cytosol)
   MetaNetX MNXR100493

2. Sulfate transport via ABC system (periplasm), EC 3.6.3.25
   ATP [cytosol] + H2O [cytosol] + Sulfate [periplasm] => ADP [cytosol] + H+ [cytosol] + Phosphate [cytosol] + Sulfate [cytosol]
   Genes: (cysW and cysU and cysA and cysP) or (modB and modC and modA) or (cysA and cysW and cysU and sbp)
   Rhea 10192, 10193; MetaNetX MNXR104655

3. Thiosulfate transport via ABC system (periplasm), EC 3.6.3.25
   ATP [cytosol] + H2O [cytosol] + Thiosulfate [periplasm] => ADP [cytosol] + H+ [cytosol] + Phosphate [cytosol] + Thiosulfate [cytosol]
   Genes: (cysW and cysA and cysU and sbp) or (cysA and cysP and cysU and cysW)
   Rhea 29872, 29873; MetaNetX MNXR104964

4. O2 transport via diffusion (periplasm)
   O2 [periplasm] <=> O2 [cytosol]
   Genes: none (spontaneous)
   MetaNetX MNXR102090

5. FMNH2-dependent monooxygenase, EC 1.14.14.5
   Reduced FMN + Isethionic acid + O2 => FMN + Glycolaldehyde + H2O + H+ + Sulfite  (cytosol)
   Genes: ssuD
   Rhea 29718, 29715; MetaNetX MNXR99485

6. Ferroxamine transport via ABC system (periplasm)
   ATP [cytosol] + Generic ferrioxamine-Fe-III [periplasm] + H2O [cytosol] => ADP [cytosol] + Generic ferrioxamine-Fe-III [cytosol] + H+ [cytosol] + Phosphate [cytosol]
   Genes: fhuD and fhuB and fhuC
   MetaNetX MNXR143100

7. Ferroxamine reductase
   FADH2 + 2 Generic ferrioxamine-Fe-III => FAD + 2 Fe2+ + 2 Ferroxamine minus Fe(3) + 2 H+  (cytosol)
   Genes: fhuF
   MetaNetX MNXR143097

8. Iron (Fe+2) transport out via proton antiport (periplasm)
   Fe2+ [cytosol] + H+ [periplasm] => Fe2+ [periplasm] + H+ [cytosol]
   Genes: fieF
   Rhea 29441, 29439; MetaNetX MNXR99506

9. Iron (II) transport via ABC system (periplasm)
   ATP [cytosol] + Fe2+ [periplasm] + H2O [cytosol] => ADP [cytosol] + Fe2+ [cytosol] + H+ [cytosol] + Phosphate [cytosol]
   Genes: feoB
   MetaNetX MNXR99504

10. Ferroxidase, EC 1.16.3.1
   4 Fe2+ + 4 H+ + O2 => 4 Iron (Fe3+) + 2 H2O  (periplasm)
   Genes: cueO or bfr
   Rhea 11437, 11149; KEGG R00078; MetaNetX MNXR99561

11. Iron (III) transport via ABC system (periplasm to cytoplasm), EC 3.6.3.30
   ATP [cytosol] + Iron (Fe3+) [periplasm] + H2O [cytosol] => ADP [cytosol] + Iron (Fe3+) [cytosol] + H+ [cytosol] + Phosphate [cytosol]
   Rhea 12335, 12332; MetaNetX MNXR99525

12. Iron (II) transport in via proton symport (periplasm)
   Fe2+ [periplasm] + H+ [periplasm] => Fe2+ [cytosol] + H+ [cytosol]
   Genes: mntH
   Rhea 29579, 29582; MetaNetX MNXR99501

13. Iron (+2) transport in via permease (no H+)
   Fe2+ [periplasm] => Fe2+ [cytosol]
   Genes: zupT
   Rhea 28488, 28487; MetaNetX MNXR99505

14. Ferroxamine (minus Fe3) secretion (to periplasm)
   Ferroxamine minus Fe(3) [cytosol] + H+ [periplasm] => Ferroxamine minus Fe(3) [periplasm] + H+ [cytosol]
   MetaNetX MNXR99555

15. Ferroxamine (minus Fe3) secretion (to extracellular)
   Ferroxamine minus Fe(3) [periplasm] + H+ [periplasm] => Ferroxamine minus Fe(3) [extracellular space] + H+ [cytosol]
   MetaNetX MNXR99554

16. Ferroxamine Fe3-loading reaction (spontaneous)
   Iron (Fe3+) + Ferroxamine minus Fe(3) => Generic ferrioxamine-Fe-III  (extracellular space)
   Genes: none (spontaneous)
   MetaNetX MNXR143101

17. Ferroxamine reductase
   2 Generic ferrioxamine-Fe-III + Reduced FMN => 2 Fe2+ + 2 Ferroxamine minus Fe(3) + FMN + 2 H+  (cytosol)
   Genes: fhuF
   MetaNetX MNXR143098

18. Ferroxamine reductase
   2 Generic ferrioxamine-Fe-III + Reduced riboflavin => 2 Fe2+ + 2 Ferroxamine minus Fe(3) + 2 H+ + Riboflavin  (cytosol)
   Genes: fhuF
   MetaNetX MNXR143099

19. Fe-enterobactin transport via ABC system (periplasm), EC 3.6.3.34
   ATP [cytosol] + Fe-enterobactin [periplasm] + H2O [cytosol] => ADP [cytosol] + Fe-enterobactin [cytosol] + H+ [cytosol] + Phosphate [cytosol]
   Genes: fepG and fepB and fepD and fepC
   MetaNetX MNXR99546

20. Fe-enterobactin reduction (Fe(III)-unloading)
   FADH2 + 2 Fe-enterobactin => 2 Enterochelin + FAD + 2 Fe2+ + 2 H+  (cytosol)
   MetaNetX MNXR99543

21. Enterochelin Esterase, EC 3.1.1
   Enterochelin + 3 H2O => 3 2,3-dihydroxybenzoylserine + 3 H+  (cytosol)
   Genes: fes
   Rhea 28021, 28019; MetaNetX MNXR97934

22. Fe-enterobactin reduction (Fe(III)-unloading)
   2 Fe-enterobactin + Reduced riboflavin => 2 Enterochelin + 2 Fe2+ + 2 H+ + Riboflavin  (cytosol)
   MetaNetX MNXR99545

23. Fe-enterobactin reduction (Fe(III)-unloading)
   2 Fe-enterobactin + Reduced FMN => 2 Enterochelin + 2 Fe2+ + FMN + 2 H+  (cytosol)
   MetaNetX MNXR99544

24. Enterochelin Esterase (Fe containing)
   Fe-enterobactin + H2O => 2-3-dihydroxybenzoylserine trimer-Fe-III  (cytosol)
   Genes: fes

25. Fe(III)-(2,3-dihydroxybenzoylserine)3 reductase via NADPH
   2 2-3-dihydroxybenzoylserine trimer-Fe-III + NADPH => 2 2-3-dihydroxybenzoylserine trimer + 2 Fe2+ + 3 H+ + NADP+  (cytosol)
   Genes: nfeF

26. Fe-enterobactin reduction via nadph
   2 Fe-enterobactin + NADPH => 2 Enterochelin + 2 Fe2+ + H+ + NADP+  (cytosol)
   Genes: nfeF

27. Ferrichrome transport via ABC system (periplasm), EC 3.6.3.34
   ATP [cytosol] + Ferrichrome [periplasm] + H2O [cytosol] => ADP [cytosol] + Ferrichrome [cytosol] + H+ [cytosol] + Phosphate [cytosol]
   Genes: fhuB and fhuD and fhuC
   MetaNetX MNXR99535

28. Ferrichrome reductase
   FADH2 + 2 Ferrichrome => FAD + 2 Fe2+ + 2 Ferrichrome minus Fe(III) + 2 H+  (cytosol)
   MetaNetX MNXR99530

29. Ferrichrome (minus Fe) secretion (to periplasm)
   Ferrichrome minus Fe(III) [cytosol] + H+ [periplasm] => Ferrichrome minus Fe(III) [periplasm] + H+ [cytosol]
   MetaNetX MNXR99534

30. Ferrichrome (minus Fe) secretion (to extracellular)
   Ferrichrome minus Fe(III) [periplasm] + H+ [periplasm] => Ferrichrome minus Fe(III) [extracellular space] + H+ [cytosol]
   MetaNetX MNXR99533

31. Ferrichrome Fe(III)-loading reaction (spontaneous)
   Iron (Fe3+) + Ferrichrome minus Fe(III) => Ferrichrome  (extracellular space)
   Genes: none (spontaneous)
   MetaNetX MNXR99536

32. Ferrichrome reductase
   2 Ferrichrome + Reduced FMN => 2 Fe2+ + 2 Ferrichrome minus Fe(III) + FMN + 2 H+  (cytosol)
   MetaNetX MNXR99531

33. Ferrichrome reductase
   2 Ferrichrome + Reduced riboflavin => 2 Fe2+ + 2 Ferrichrome minus Fe(III) + 2 H+ + Riboflavin  (cytosol)
   MetaNetX MNXR99532

34. Iron transport from ferric-dicitrate via ABC system (periplasm)
   ATP [cytosol] + Fe(III)dicitrate [periplasm] + H2O [cytosol] => ADP [cytosol] + 2 Citrate [cytosol] + Iron (Fe3+) [cytosol] + H+ [cytosol] + Phosphate [cytosol]
   Genes: fecE and fecD and fecC and fecB
   MetaNetX MNXR99508

35. FMNH2-dependent monooxygenase (ethanesulfonate)
   Ethanesulfonate + Reduced FMN + O2 => Acetaldehyde + FMN + H2O + H+ + Sulfite  (cytosol)
   Genes: ssuD
   Rhea 29730, 29727; MetaNetX MNXR99489

36. FMNH2-dependent monooxygenase (butanesulfonate), EC 1.14.14.5
   Butanesulfonate + Reduced FMN + O2 => Butanal + FMN + H2O + H+ + Sulfite  (cytosol)
   Genes: ssuD
   MetaNetX MNXR99491

37. Enterochelin transport (secretion periplasm)
   Enterochelin [periplasm] + H+ [periplasm] => Enterochelin [extracellular space] + H+ [cytosol]
   Genes: tolC
   MetaNetX MNXR99548

38. Enterobactin Fe(III) binding (spontaneous)
   Enterochelin + Iron (Fe3+) => Fe-enterobactin  (extracellular space)
   Genes: none (spontaneous)
   MetaNetX MNXR99547

39. FMNH2-dependent monooxygenase (sulfoacetate)
   Reduced FMN + O2 + Sulfoacetate => FMN + Glyoxylate + H2O + H+ + Sulfite  (cytosol)
   Genes: ssuD
   Rhea 29312, 29311; MetaNetX MNXR99495

40. Cyanide sulfurtransferase (periplasmic), EC 2.8.1.1
   Hydrogen cyanide + Thiosulfate => H+ + Sulfite + Thiocyanate  (periplasm)
   Genes: pspE
   Rhea 16883, 16884; KEGG R01931; MetaNetX MNXR138187

41. Copper (Cu +1) ABC transporter (periplasm), EC 3.6.3.54
   ATP [cytosol] + Cu+ [cytosol] + H2O [cytosol] => ADP [cytosol] + Cu+ [periplasm] + H+ [cytosol] + Phosphate [cytosol]
   Genes: copA
   Rhea 25795, 25794; MetaNetX MNXR96949

42. Cuprous Oxidase (Cu+1), EC 1.16.3
   4 Cu+ + 4 H+ + O2 => 4 Copper + 2 H2O  (periplasm)
   Genes: cueO
   Rhea 30086, 30085; MetaNetX MNXR96948

43. Copper transport in via permease (no H+)
   Copper [periplasm] => Copper [cytosol]
   Genes: zupT
   Rhea 28705, 28706; MetaNetX MNXR96951

44. Copper (Cu+2) ABC transporter (periplasm), EC 3.6.3.4
   ATP [cytosol] + Copper [cytosol] + H2O [cytosol] => ADP [cytosol] + Copper [periplasm] + H+ [cytosol] + Phosphate [cytosol]
   Genes: zntA
   Rhea 10376, 10377; MetaNetX MNXR96950

45. Mercury (Hg+2) ABC transporter (periplasm)
   ATP [cytosol] + H2O [cytosol] + Mercury charged 2 [cytosol] => ADP [cytosol] + H+ [cytosol] + Mercury charged 2 [periplasm] + Phosphate [cytosol]
   Genes: zntA
   MetaNetX MNXR100623

46. NO transport (diffusion)
   Nitric oxide [periplasm] <=> Nitric oxide [cytosol]
   Genes: none (spontaneous)
   MetaNetX MNXR101998

47. Nitrious oxide transport (diffusion)
   Nitrous oxide [periplasm] <=> Nitrous oxide [cytosol]
   Genes: none (spontaneous)
   MetaNetX MNXR101797

48. Aerobactin reductase
   2 Aerobactin + FADH2 => 2 Aerobactin minus Fe3 + FAD + 2 Fe2+ + 2 H+  (cytosol)
   MetaNetX MNXR95924

49. Aerobactin secretion (to periplasm)
   Aerobactin minus Fe3 [cytosol] + H+ [periplasm] => Aerobactin minus Fe3 [periplasm] + H+ [cytosol]
   MetaNetX MNXR95931

50. Aerobactin reductase
   2 Aerobactin + Reduced FMN => 2 Aerobactin minus Fe3 + 2 Fe2+ + FMN + 2 H+  (cytosol)
   MetaNetX MNXR95925

51. Aerobactin reductase
   2 Aerobactin + Reduced riboflavin => 2 Aerobactin minus Fe3 + 2 Fe2+ + 2 H+ + Riboflavin  (cytosol)
   MetaNetX MNXR95926

52. Aerobactin Fe-loading reaction (spontaneous)
   Aerobactin minus Fe3 + Iron (Fe3+) => Aerobactin  (extracellular space)
   Genes: none (spontaneous)
   MetaNetX MNXR95928

53. FMNH2-dependent monooxygenase (methanesulfonate), EC 1.14.14.34, 1.14.14.5
   Reduced FMN + Methanesulfonate + O2 => Formaldehyde + FMN + H2O + H+ + Sulfite  (cytosol)
   Genes: ssuD
   Rhea 29307, 29309; KEGG R10206; MetaNetX MNXR99487

54. Silver transport out via proton antiport
   Silver [cytosol] + H+ [extracellular space] => Silver [extracellular space] + H+ [cytosol]
   Genes: cusC and cusB and cusF and cusA
   MetaNetX MNXR95620

55. Coprogen(Fe(III)) reductase
   2 Coprogen + FADH2 => 2 Coprogen unloaded (no Fe(III)) + FAD + 2 Fe2+ + 2 H+  (cytosol)
   MetaNetX MNXR96868

56. Coprogen unloaded secretion
   Coprogen unloaded (no Fe(III)) [cytosol] + H+ [periplasm] => Coprogen unloaded (no Fe(III)) [periplasm] + H+ [cytosol]
   MetaNetX MNXR96872

57. Coprogen unloaded secretion (extracellular)
   Coprogen unloaded (no Fe(III)) [periplasm] + H+ [periplasm] => Coprogen unloaded (no Fe(III)) [extracellular space] + H+ [cytosol]
   MetaNetX MNXR96871

58. Coprogen Fe-loading reaction (spontaneaous)
   Coprogen unloaded (no Fe(III)) + Iron (Fe3+) => Coprogen  (extracellular space)
   Genes: none (spontaneous)
   MetaNetX MNXR96874

59. Coprogen(Fe(III)) reductase
   2 Coprogen + Reduced FMN => 2 Coprogen unloaded (no Fe(III)) + 2 Fe2+ + FMN + 2 H+  (cytosol)
   MetaNetX MNXR96869

60. Coprogen(Fe(III)) reductase
   2 Coprogen + Reduced riboflavin => 2 Coprogen unloaded (no Fe(III)) + 2 Fe2+ + 2 H+ + Riboflavin  (cytosol)
   MetaNetX MNXR96870

61. Sodium proton antiporter (H:NA is 1.5) (periplasm)
   3 H+ [periplasm] + 2 Sodium [cytosol] => 3 H+ [cytosol] + 2 Sodium [periplasm]
   Genes: nhaB
   Rhea 29249, 29250; MetaNetX MNXR101914

62. Sodium proton antiporter (H:NA is 2) (periplasm)
   2 H+ [periplasm] + Sodium [cytosol] => 2 H+ [cytosol] + Sodium [periplasm]
   Genes: nhaA
   Rhea 29252, 29251; MetaNetX MNXR101915

63. Ammonia reversible transport (periplasm)
   Ammonium [periplasm] <=> Ammonium [cytosol]
   Genes: amtB (can also be spontaneous)
   Rhea 28749, 28748; MetaNetX MNXR101950

64. Phosphate transport via ABC system (uptake, periplasm), EC 3.6.3.27
   ATP [cytosol] + H2O [cytosol] + Phosphate [periplasm] => ADP [cytosol] + H+ [cytosol] + 2 Phosphate [cytosol]
   Genes: pstB and pstC and pstS and pstA
   Rhea 24441, 24442; MetaNetX MNXR102870

65. Tungstate transport via ABC system (periplasm), EC 3.6.3.55
   ATP [cytosol] + H2O [cytosol] + Tungstate [periplasm] => ADP [cytosol] + H+ [cytosol] + Phosphate [cytosol] + Tungstate [cytosol]
   Genes: modB and modC and modA
   Rhea 35030, 35028; MetaNetX MNXR104978

66. Molybdate transport via ABC system (periplasm), EC 3.6.3.29
   ATP [cytosol] + H2O [cytosol] + Molybdate [periplasm] => ADP [cytosol] + H+ [cytosol] + Molybdate [cytosol] + Phosphate [cytosol]
   Genes: (modB and modC and modA) or (cysA and cysW and cysU and sbp) or (cysP and cysA and cysW and cysU)
   Rhea 22020, 22023; MetaNetX MNXR101689

67. Magnesium (Mg+2) ABC transporter (ubtake, periplasm), EC 3.6.3.2
   ATP [cytosol] + H2O [cytosol] + Magnesium [periplasm] => ADP [cytosol] + H+ [cytosol] + Magnesium [cytosol] + Phosphate [cytosol]
   Genes: mgtA
   Rhea 10261, 10262; MetaNetX MNXR101505

68. Magnesium (Mg+2) transport in/out via proton antiport (periplasm)
   2 H+ [cytosol] + Magnesium [periplasm] <=> 2 H+ [periplasm] + Magnesium [cytosol]
   MetaNetX MNXR101508

69. SO2 transport via diffusion (periplasm)
   Sulfur dioxide [periplasm] <=> Sulfur dioxide [cytosol]
   Genes: none (spontaneous)
   MetaNetX MNXR104456

70. Mercury (Hg+2) transport out via proton antiport (periplasm)
   H+ [periplasm] + Mercury charged 2 [cytosol] => H+ [cytosol] + Mercury charged 2 [periplasm]
   Genes: fieF
   MetaNetX MNXR100624

71. Sodium transport out via proton antiport (cytoplasm to periplasm)
   H+ [periplasm] + Sodium [cytosol] => H+ [cytosol] + Sodium [periplasm]
   Genes: mdfA or chaA
   Rhea 29422, 29420; MetaNetX MNXR101803

72. Sulfate transport in via proton symport (periplasm to cytoplasm)
   H+ [periplasm] + Sulfate [periplasm] => H+ [cytosol] + Sulfate [cytosol]
   Genes: cysZ
   Rhea 28575, 28574; MetaNetX MNXR104466

73. Ferric-dicitrate transport via ABC system (periplasm)
   ATP [cytosol] + Fe(III)hydroxamate [periplasm] + H2O [cytosol] => ADP [cytosol] + Fe(III)hydroxamate [cytosol] + H+ [cytosol] + Phosphate [cytosol]
   Genes: fhuC and fhuD and fhuB
   MetaNetX MNXR99519

74. Fe(III)hydroxamate reductase
   2 Fe(III)hydroxamate + Reduced FMN => 2 Fe2+ + 2 Fe(III)hydoxamate, unloaded + FMN + 2 H+  (cytosol)
   MetaNetX MNXR99515

75. Fe(III)hydroxamate unloaded secretion
   Fe(III)hydoxamate, unloaded [cytosol] + H+ [periplasm] => Fe(III)hydoxamate, unloaded [periplasm] + H+ [cytosol]
   MetaNetX MNXR99517

76. Fe(III)hydroxamate unloaded secretion (extracellular)
   Fe(III)hydoxamate, unloaded [periplasm] + H+ [periplasm] => Fe(III)hydoxamate, unloaded [extracellular space] + H+ [cytosol]
   MetaNetX MNXR99518

77. Fe(III) hydroxamate Fe-loading reaction (spontaneaous)
   Iron (Fe3+) + Fe(III)hydoxamate, unloaded => Fe(III)hydroxamate  (extracellular space)
   Genes: none (spontaneous)
   MetaNetX MNXR99520

78. Fe(III)hydroxamate reductase
   2 Fe(III)hydroxamate + Reduced riboflavin => 2 Fe2+ + 2 Fe(III)hydoxamate, unloaded + 2 H+ + Riboflavin  (cytosol)
   MetaNetX MNXR99516

79. Fe(III)hydroxamate reductase
   FADH2 + 2 Fe(III)hydroxamate => FAD + 2 Fe2+ + 2 Fe(III)hydoxamate, unloaded + 2 H+  (cytosol)
   MetaNetX MNXR99514

80. Calcium / sodium antiporter (1:1)
   Calcium [cytosol] + Sodium [periplasm] <=> Calcium [periplasm] + Sodium [cytosol]
   Genes: yrbG
   Rhea 29258, 29256; MetaNetX MNXR96460

81. Calcium (Ca+2) transport out via proton antiport (periplasm)
   Calcium [cytosol] + H+ [periplasm] => Calcium [periplasm] + H+ [cytosol]
   Genes: chaA
   MetaNetX MNXR96437

82. Magnesium (+2) transport in via diffusion
   Magnesium [periplasm] => Magnesium [cytosol]
   Genes: corA
   Rhea 29827, 29828; MetaNetX MNXR101507

83. Chloride transport out via proton antiport (2:1) (periplasm)
   2 Chloride [periplasm] + H+ [cytosol] => 2 Chloride [cytosol] + H+ [periplasm]
   Genes: clcA
   Rhea 29569, 29567; MetaNetX MNXR96796

84. 23dhbsz3 Fe III transport via ABC system periplasm
   ATP [cytosol] + 2-3-dihydroxybenzoylserine trimer-Fe-III [periplasm] + H2O [cytosol] => ADP [cytosol] + 2-3-dihydroxybenzoylserine trimer-Fe-III [cytosol] + H+ [cytosol] + Phosphate [cytosol]
   Genes: fepC and fepG and fepD and fepB
   MetaNetX MNXR97371

85. Dicitrate Fe(III) binding (spontaneous)
   2 Citrate + Iron (Fe3+) => Fe(III)dicitrate  (extracellular space)
   Genes: none (spontaneous)

86. Selenatenate transport via ABC system (periplasm)
   ATP [cytosol] + H2O [cytosol] + Selenate [periplasm] => ADP [cytosol] + H+ [cytosol] + Phosphate [cytosol] + Selenate [cytosol]
   Genes: (cysW and cysA and cysP and cysU) or (cysW and cysA and sbp and cysU)

87. Selenate reductase
   Menaquinol 8 + Selenate => H2O + Menaquinone 8 + Selenite  (cytosol)
   Genes: ynfG and ynfH and ynfF and ynfE
   Rhea 34939, 34940; MetaNetX MNXR104323

88. Selenate glutathione reductase
   4 Reduced glutathione + 2 H+ + Selenite => Selenodiglutathione + Oxidized glutathione + 3 H2O  (cytosol)
   Rhea 34906, 34903; KEGG R09367; MetaNetX MNXR104318

89. Selenate glutathione reductase II
   Selenodiglutathione + H+ + NADPH => Glutathiolselenolate + Reduced glutathione + NADP+  (cytosol)
   MetaNetX MNXR104319

90. Selenate glutathione reductase III
   Glutathiolselenolate + NADPH => Reduced glutathione + NADP+ + Selenide  (cytosol)
   MetaNetX MNXR104320

91. Arsenate reductase, EC 1.20.4.1
   Arsenate + 2 Reduced glutathione => Arsenite + Oxidized glutathione + H2O  (cytosol)
   Genes: grxB and arsC
   MetaNetX MNXR96113

92. Phosphate reversible transport via symport (periplasm)
   H+ [periplasm] + Phosphate [periplasm] => H+ [cytosol] + Phosphate [cytosol]
   Genes: pitA or pitB
   Rhea 29939, 29941; MetaNetX MNXR102872

93. Chloride ion transport in via diffusion (periplasm)
   Chloride [periplasm] => Chloride [cytosol]
   Genes: clcB

94. Phosphate export via facillated diffusion (periplasm)
   Phosphate [cytosol] => Phosphate [periplasm]
   Genes: yjbB

95. Ferric-dicitrate reductase via nadph
   2 Fe(III)dicitrate + NADPH => 4 Citrate + 2 Fe2+ + H+ + NADP+  (cytosol)
   Genes: nfeF

96. Aminoalkylphosphonate N-acetyltransferase
   Acetyl-CoA + Aminomethylphosphonate => 2-N-acetamidomethylphosphonate + CoA  (cytosol)
   Genes: phnO

97. Selenite ABC transporter (periplasm)
   ATP [cytosol] + H2O [cytosol] + Selenite [periplasm] => ADP [cytosol] + H+ [cytosol] + Phosphate [cytosol] + Selenite [cytosol]
   Genes: (cysW and cysA and cysP and cysU) or (cysW and cysA and sbp and cysU)

98. Potassium transport in via proton symport (periplasm)
   H+ [periplasm] + Potassium [periplasm] => H+ [cytosol] + Potassium [cytosol]
   Genes: (trkH and sapD and trkA) or kch or (sapD and trkG and trkA) or kup
   Rhea 28490, 28493; MetaNetX MNXR100951

99. Potassium transport out via proton antiport (periplasm)
   H+ [periplasm] + Potassium [cytosol] => H+ [cytosol] + Potassium [periplasm]
   Genes: kefB or kefC or chaA or mdfA
   Rhea 29470, 29467; MetaNetX MNXR100939

100. Potassium ABC transporter (periplasm), EC 3.6.3.10, 3.6.3.12
   ATP [cytosol] + H2O [cytosol] + Potassium [periplasm] => ADP [cytosol] + H+ [cytosol] + Potassium [cytosol] + Phosphate [cytosol]
   Genes: (kdpA and kdpB and kdpC) or (kdpA and kdpC and kdpB and kdpF)
   Rhea 16777, 16778; MetaNetX MNXR100657

101. Cadmium (Cd+2) transport out via proton antiport (periplasm)
   Cadmium [cytosol] + H+ [periplasm] => Cadmium [periplasm] + H+ [cytosol]
   Genes: fieF or zitB
   Rhea 28740, 28741; MetaNetX MNXR96497

102. Cadmium (+2) transport in via permease (no H+)
   Cadmium [periplasm] => Cadmium [cytosol]
   Genes: zupT
   Rhea 28709, 28708; MetaNetX MNXR96499

103. Cadmium (Cd+2) ABC transporter (periplasm), EC 3.6.3.46, 3.6.3.3
   ATP [cytosol] + Cadmium [cytosol] + H2O [cytosol] => ADP [cytosol] + Cadmium [periplasm] + H+ [cytosol] + Phosphate [cytosol]
   Genes: zntA
   Rhea 12134, 12135; MetaNetX MNXR96495

104. Zinc (Zn+2) transport via ABC system (periplasm), EC 3.6.3.5
   ATP [cytosol] + H2O [cytosol] + Zinc [periplasm] => ADP [cytosol] + H+ [cytosol] + Phosphate [cytosol] + Zinc [cytosol]
   Genes: znuB and znuC and znuA
   Rhea 29796, 29798; MetaNetX MNXR105281

105. Zinc (Zn+2) ABC transporter, efflux (periplasm), EC 3.6.3.5
   ATP [cytosol] + H2O [cytosol] + Zinc [cytosol] => ADP [cytosol] + H+ [cytosol] + Phosphate [cytosol] + Zinc [periplasm]
   Genes: zntA
   Rhea 20622, 20624; MetaNetX MNXR105277

106. Zinc transport in via permease (no H+)
   Zinc [periplasm] => Zinc [cytosol]
   Genes: zupT
   Rhea 29353, 29351; MetaNetX MNXR105280

107. Zinc (Zn+2) transport out via proton antiport (periplasm)
   H+ [periplasm] + Zinc [cytosol] => H+ [cytosol] + Zinc [periplasm]
   Genes: fieF or zitB
   Rhea 28842, 28840; MetaNetX MNXR105278

108. Nitrite transport in via proton symport, reversible (periplasm)
   H+ [periplasm] + Nitrite [periplasm] <=> H+ [cytosol] + Nitrite [cytosol]
   Genes: narK or nirC
   MetaNetX MNXR101984

109. Nitrate transport in via nitrite antiport (periplasm)
   Nitrite [cytosol] + Nitrate [periplasm] => Nitrite [periplasm] + Nitrate [cytosol]
   Genes: narK or narU
   Rhea 28746, 28743; MetaNetX MNXR101995

110. Nickel transport via ABC system (uptake, periplasm), EC 3.6.3.24
   ATP [cytosol] + H2O [cytosol] + Nickel [periplasm] => ADP [cytosol] + H+ [cytosol] + Nickel [cytosol] + Phosphate [cytosol]
   Genes: (nikE and nikA and nikD and nikB and nikC) or mgtA
   Rhea 15557, 15558; MetaNetX MNXR101959

111. Nickle (Ni+2) ABC transporter (periplasm), EC 3.6.3.24
   ATP [cytosol] + H2O [cytosol] + Nickel [cytosol] => ADP [cytosol] + H+ [cytosol] + Nickel [periplasm] + Phosphate [cytosol]
   Genes: zntA
   Rhea 15560, 15559; MetaNetX MNXR101955

112. Nickel (+2) transport in via permease (no H+)
   Nickel [periplasm] => Nickel [cytosol]
   Genes: corA
   Rhea 29833, 29831; MetaNetX MNXR101958

113. Nickle (Ni+2) transport out via proton antiport (periplasm)
   H+ [periplasm] + Nickel [cytosol] => H+ [cytosol] + Nickel [periplasm]
   Genes: fieF or zitB
   MetaNetX MNXR101956

114. Cobalt (Co+2) ABC transporter (periplasm)
   ATP [cytosol] + Co2+ [cytosol] + H2O [cytosol] => ADP [cytosol] + Co2+ [periplasm] + H+ [cytosol] + Phosphate [cytosol]
   Genes: zntA
   Rhea 32782, 32779; MetaNetX MNXR96819

115. Cobalt transport in via permease (no H+)
   Co2+ [periplasm] => Co2+ [cytosol]
   Genes: zupT or corA
   Rhea 28579, 28580; MetaNetX MNXR96821

116. Cobalt (Co+2) transport out via proton antiport (periplasm)
   Co2+ [cytosol] + H+ [periplasm] => Co2+ [periplasm] + H+ [cytosol]
   Genes: zitB or fieF
   MetaNetX MNXR96820

117. Manganese transport in via permease (no H+)
   Manganese [periplasm] => Manganese [cytosol]
   Genes: zupT
   Rhea 28702, 28699; MetaNetX MNXR101670

118. Manganese (Mn+2) transport out via proton antiport (periplasm)
   H+ [periplasm] + Manganese [cytosol] => H+ [cytosol] + Manganese [periplasm]
   Genes: fieF or zitB
   MetaNetX MNXR101669

Genes: cysW, cysU, cysA, cysP, modB, modC, modA, sbp, trkH, sapD, trkA, kch, trkG, kup, ssuD, fhuD, fhuB, fhuC, fepG, fepB, fepD, fepC, fecE, fecD, fecC, fecB, feoB, fes, tolC, pspE, copA, zntA, cueO, bfr, fhuF, cusC, cusB, cusF, cusA, fieF, zitB, znuB, znuC, znuA, mntH, kdpA, kdpB, kdpC, kdpF, nhaB, nhaA, amtB, narK, nirC, narU, pstB, pstC, pstS, pstA, nikE, nikA, nikD, nikB, nikC, mgtA, grxB, arsC, kefB, kefC, chaA, mdfA, cysZ, zupT, corA, yrbG, clcA, ynfG, ynfH, ynfF, ynfE, nfeF, pitA, pitB, clcB, yjbB, phnO

Subsystem: Inorganic Ion Transport and Metabolism